Pathway: DNA replication - Dehalococcoides mccartyi VS
KEGG pathway dev03030
Organism: Dehalococcoides mccartyi VS (Prokaryotes > Bacteria > Chloroflexota > Dehalococcoides)
Projected from a reference pathway through KEGG orthologs, so not all of it need apply to this organism.
Class: Genetic Information Processing > Replication and repair

A complex network of interacting proteins and enzymes is required for DNA replication. Generally, DNA replication follows a multistep enzymatic pathway. At the DNA replication fork, a DNA helicase (DnaB or MCM complex) precedes the DNA synthetic machinery and unwinds the duplex parental DNA in cooperation with the SSB or RPA. On the leading strand, replication occurs continuously in a 5 to 3 direction, whereas on the lagging strand, DNA replication occurs discontinuously by synthesis and joining of short Okazaki fragments. In prokaryotes, the leading strand replication apparatus consists of a DNA polymerase (pol III core), a sliding clamp (beta), and a clamp loader (gamma delta complex). The DNA primase (DnaG) is needed to form RNA primers. Normally, during replication of the lagging-strand DNA template, an RNA primer is removed either by an RNase H or by the 5 to 3 exonuclease activity of DNA pol I, and the DNA ligase joins the Okazaki fragments. In eukaryotes, three DNA polymerases (alpha, delta, and epsilon) have been identified. DNA primase forms a permanent complex with DNA polymerase alpha. PCNA and RFC function as a clamp and a clamp loader. FEN 1 and RNase H1 remove the RNA from the Okazaki fragments and DNA ligase I joins the DNA.

Genes:
dnaE (DhcVS_1242): DNA polymerase III, alpha subunit [K02337; EC 2.7.7.7]
DhcVS_524: DNA polymerase III, gamma and tau subunits [K02343; EC 2.7.7.7]
dnaX (DhcVS_476): DNA-directed DNA polymerase, delta prime subunit [K02341; EC 2.7.7.7]
holA (DhcVS_47): DNA polymerase III, delta subunit [K02340; EC 2.7.7.7]
dnaN (DhcVS_1009): DNA polymerase III, beta subunit [K02338; EC 2.7.7.7]
DhcVS_248: DNA polymerase III domain protein [K02338; EC 2.7.7.7]
dnaB (DhcVS_481): replicative DNA helicase [K02314; EC 5.6.2.3]
dnaG (DhcVS_492): DNA primase [K02316; EC 2.7.7.101]
ssb (DhcVS_916): single-stranded DNA-binding protein [K03111]
rnhB (DhcVS_686): ribonuclease HII [K03470; EC 3.1.26.4]
polA (DhcVS_1172): DNA-directed DNA polymerase I [K02335; EC 2.7.7.7]
dnlJ (DhcVS_536): DNA ligase, NAD-dependent [K01972; EC 6.5.1.2]
